# Flagellar assembly - Prosthecochloris sp. SCSIO W1103
KEGG pathway proi02040
Organism: Prosthecochloris sp. SCSIO W1103 (Prokaryotes > Bacteria > Chlorobiota > Prosthecochloris)
The steps and any description are KEGG's general ones. This genome's genes are matched to them by orthology.
Only part of this genome's gene assignments is listed here.
Class: Cellular Processes > Cell motility

Genes
  OO005_02440: RNA polymerase sigma factor RpoD\/SigA [K03086]
  rpoN (OO005_06260): RNA polymerase factor sigma-54 [K03092]
